# Phenylalanine, tyrosine and tryptophan biosynthesis - Pantoea sp. PSNIH1
KEGG pathway pant00400
Organism: Pantoea sp. PSNIH1 (Prokaryotes > Bacteria > Enterobacteria > Pantoea)
Genes are placed on KEGG's reference pathway by orthology. The organism may not use every step.
Class: Metabolism > Amino acid metabolism

Shikimate pathway, phosphoenolpyruvate + erythrose-4P => chorismate (module M00022, complete in this genome)
(1) Phosphoenolpyruvate + D-Erythrose 4-phosphate => 2-Dehydro-3-deoxy-D-arabino-heptonate 7-phosphate. Phosphoenolpyruvate + D-Erythrose 4-phosphate + H2O <=> 2-Dehydro-3-deoxy-D-arabino-heptonate 7-phosphate + Orthophosphate (R01826, EC 2.5.1.54). Catalysed by 3-deoxy-7-phosphoheptulonate synthase: PSNIH1_01820, PSNIH1_10465, PSNIH1_12535.
(2) 2-Dehydro-3-deoxy-D-arabino-heptonate 7-phosphate => 3-Dehydroquinate. 2-Dehydro-3-deoxy-D-arabino-heptonate 7-phosphate <=> 3-Dehydroquinate + Orthophosphate (R03083, EC 4.2.3.4). Catalysed by 3-dehydroquinate synthase: aroB (PSNIH1_04625).
(3) 3-Dehydroquinate <=> 3-Dehydroshikimate. 3-Dehydroquinate <=> 3-Dehydroshikimate + H2O (R03084, EC 4.2.1.10). Catalysed by 3-dehydroquinate dehydratase II: PSNIH1_04125.
(4) 3-Dehydroshikimate <=> Shikimate. Shikimate + NADP+ <=> 3-Dehydroshikimate + NADPH + H+ (R02413, EC 1.1.1.25). Catalysed by shikimate dehydrogenase: PSNIH1_04225.
(5) Shikimate => Shikimate 3-phosphate. ATP + Shikimate <=> ADP + Shikimate 3-phosphate (R02412, EC 2.7.1.71). Catalysed by shikimate kinase: PSNIH1_09335, aroK (PSNIH1_04630).
(6) Shikimate 3-phosphate <=> 5-O-(1-Carboxyvinyl)-3-phosphoshikimate. Phosphoenolpyruvate + Shikimate 3-phosphate <=> Orthophosphate + 5-O-(1-Carboxyvinyl)-3-phosphoshikimate (R03460, EC 2.5.1.19). Catalysed by 3-phosphoshikimate 1-carboxyvinyltransferase: PSNIH1_11180.
(7) 5-O-(1-Carboxyvinyl)-3-phosphoshikimate => Chorismate. 5-O-(1-Carboxyvinyl)-3-phosphoshikimate <=> Chorismate + Orthophosphate (R01714, EC 4.2.3.5). Catalysed by chorismate synthase: PSNIH1_00260.

Tryptophan biosynthesis, chorismate => tryptophan (module M00023, complete in this genome)
(1) Chorismate => Anthranilate. Chorismate + Ammonia <=> Anthranilate + Pyruvate + H2O (R00985, EC 4.1.3.27). Catalysed by anthranilate synthase component I: PSNIH1_14080; anthranilate synthase component II: PSNIH1_14085. Alternatively: Chorismate + L-Glutamine <=> Anthranilate + Pyruvate + L-Glutamate (R00986, EC 4.1.3.27). Catalysed by anthranilate synthase component I: PSNIH1_14080; anthranilate synthase component II: PSNIH1_14085.
(2) Anthranilate <=> N-(5-Phospho-D-ribosyl)anthranilate. N-(5-Phospho-D-ribosyl)anthranilate + Diphosphate <=> Anthranilate + 5-Phospho-alpha-D-ribose 1-diphosphate (R01073, EC 2.4.2.18). Catalysed by anthranilate phosphoribosyltransferase: PSNIH1_14090.
(3) N-(5-Phospho-D-ribosyl)anthranilate <=> 1-(2-Carboxyphenylamino)-1-deoxy-D-ribulose 5-phosphate (R03509, EC 5.3.1.24). Catalysed by indole-3-glycerol phosphate synthase / phosphoribosylanthranilate isomerase: PSNIH1_14095.
(4) 1-(2-Carboxyphenylamino)-1-deoxy-D-ribulose 5-phosphate <=> Indoleglycerol phosphate. 1-(2-Carboxyphenylamino)-1-deoxy-D-ribulose 5-phosphate <=> Indoleglycerol phosphate + CO2 + H2O (R03508, EC 4.1.1.48). Catalysed by indole-3-glycerol phosphate synthase / phosphoribosylanthranilate isomerase: PSNIH1_14095.
(5) Indoleglycerol phosphate <=> L-Tryptophan. L-Serine + Indoleglycerol phosphate <=> L-Tryptophan + D-Glyceraldehyde 3-phosphate + H2O (R02722, EC 4.2.1.20). Catalysed by tryptophan synthase alpha chain: PSNIH1_14105; tryptophan synthase beta chain: PSNIH1_14100.

Phenylalanine biosynthesis, chorismate => phenylpyruvate => phenylalanine (module M00024, complete in this genome)
(1) Chorismate <=> Prephenate (R01715, EC 5.4.99.5). Catalysed by chorismate mutase / prephenate dehydratase: pheA (PSNIH1_01810); chorismate mutase / prephenate dehydrogenase: tyrA (PSNIH1_01815).
(2) Prephenate => Phenylpyruvate. Prephenate <=> Phenylpyruvate + H2O + CO2 (R01373, EC 4.2.1.51, 4.2.1.91). Catalysed by cyclohexadienyl dehydratase: PSNIH1_02930; chorismate mutase / prephenate dehydratase: pheA.
(3) Phenylpyruvate <=> L-Phenylalanine. L-Phenylalanine + 2-Oxoglutarate <=> Phenylpyruvate + L-Glutamate (R00694, EC 2.6.1.1, 2.6.1.57, 2.6.1.9). Catalysed by aspartate aminotransferase: PSNIH1_11265; histidinol-phosphate aminotransferase: PSNIH1_15825; aromatic-amino-acid transaminase: PSNIH1_07085.

Tyrosine biosynthesis, chorismate => HPP => tyrosine (module M00025, complete in this genome)
(1) Chorismate <=> Prephenate. Reaction R01715 (pheA, tyrA), as in step 1 of module M00024.
(2) Prephenate <=> 3-(4-Hydroxyphenyl)pyruvate. Prephenate + NAD+ <=> 3-(4-Hydroxyphenyl)pyruvate + CO2 + NADH + H+ (R01728, EC 1.3.1.12). Catalysed by chorismate mutase / prephenate dehydrogenase: tyrA.
(3) 3-(4-Hydroxyphenyl)pyruvate <=> L-Tyrosine. L-Tyrosine + 2-Oxoglutarate <=> 3-(4-Hydroxyphenyl)pyruvate + L-Glutamate (R00734, EC 2.6.1.1, 2.6.1.57, 2.6.1.9). Catalysed by aspartate aminotransferase: PSNIH1_11265; histidinol-phosphate aminotransferase: PSNIH1_15825; aromatic-amino-acid transaminase: PSNIH1_07085.

Further reactions
- Prephenate => L-Arogenate. Oxaloacetate + L-Arogenate <=> L-Aspartate + Prephenate (R01731, EC 2.6.1.57). Catalysed by aromatic-amino-acid transaminase: PSNIH1_07085.
- L-Arogenate => L-Phenylalanine. L-Arogenate <=> L-Phenylalanine + H2O + CO2 (R00691, EC 4.2.1.51, 4.2.1.91). Catalysed by cyclohexadienyl dehydratase: PSNIH1_02930; chorismate mutase / prephenate dehydratase: pheA.
- Shikimate <=> 3-Dehydroshikimate. Shikimate + PQQ <=> 3-Dehydroshikimate + PQQH2 (R02415, EC 1.1.5.8). Catalysed by quinate dehydrogenase (quinone): PSNIH1_01325.
- Indoleglycerol phosphate <=> Indole. Indoleglycerol phosphate <=> Indole + D-Glyceraldehyde 3-phosphate (R02340, EC 4.2.1.20). Catalysed by tryptophan synthase alpha chain: PSNIH1_14105; tryptophan synthase beta chain: PSNIH1_14100.
- Indole => L-Tryptophan. L-Serine + Indole <=> L-Tryptophan + H2O (R00674, EC 4.2.1.20). Catalysed by tryptophan synthase alpha chain: PSNIH1_14105; tryptophan synthase beta chain: PSNIH1_14100.
- Quinate <=> 3-Dehydroquinate. Quinate + PQQ <=> PQQH2 + 3-Dehydroquinate (R01873, EC 1.1.5.8). Catalysed by quinate dehydrogenase (quinone): PSNIH1_01325.

Modules complete in this genome
- Shikimate pathway, phosphoenolpyruvate + erythrose-4P => chorismate (M00022)
- Tryptophan biosynthesis, chorismate => tryptophan (M00023)
- Phenylalanine biosynthesis, chorismate => phenylpyruvate => phenylalanine (M00024)
- Tyrosine biosynthesis, chorismate => HPP => tyrosine (M00025)
